Pathway: Biosynthesis of amino acids - Spiroplasma taiwanense
KEGG pathway stai01230
Organism: Spiroplasma taiwanense (Prokaryotes > Bacteria > Mycoplasmatota > Spiroplasma)
The steps and any description are KEGG's general ones. This genome's genes are matched to them by orthology.
Class: Pathway map

This map presents a modular architecture of the biosynthesis pathways of twenty amino acids, which may be viewed as consisting of the core part and its extensions. The core part is the KEGG module for conversion of three-carbon compounds from glyceraldehyde-3P to pyruvate, together with the pathways around serine and glycine. This KEGG module is the most conserved one in the KEGG MODULE database and is found in almost all the completely sequenced genomes. The extensions are the pathways containing the reaction modules RM001, RM033, RM032, and RM002 for biosynthesis of branched-chain amino acids (left) and basic amino acids (bottom), and the pathways for biosynthesis of histidine and aromatic amino acids (top right). It is interesting to note that the so-called essential amino acids that cannot be synthesized in human and other organisms generally appear in these extensions. Furthermore, the bottom extension of basic amino acids appears to be most divergent containing multiple pathways for lysine biosynthesis and multiple gene sets for arginine biosynthesis.

Glycolysis, core module involving three-carbon compounds (module M00002, complete in this genome)
1) Glycerone phosphate <=> D-Glyceraldehyde 3-phosphate. D-Glyceraldehyde 3-phosphate <=> Glycerone phosphate (R01015, EC 5.3.1.1). Catalysed by triosephosphate isomerase (TIM): tpiA (STAIW_v1c01900).
2) D-Glyceraldehyde 3-phosphate <=> 3-Phospho-D-glyceroyl phosphate. D-Glyceraldehyde 3-phosphate + Orthophosphate + NAD+ <=> 3-Phospho-D-glyceroyl phosphate + NADH + H+ (R01061, EC 1.2.1.12). Catalysed by glyceraldehyde 3-phosphate dehydrogenase (phosphorylating): gap (STAIW_v1c09560).
3) 3-Phospho-D-glyceroyl phosphate <=> 3-Phospho-D-glycerate. ATP + 3-Phospho-D-glycerate <=> ADP + 3-Phospho-D-glyceroyl phosphate (R01512, EC 2.7.2.3). Catalysed by phosphoglycerate kinase: pgk (STAIW_v1c09540).
4) 3-Phospho-D-glycerate <=> 2-Phospho-D-glycerate. 2-Phospho-D-glycerate <=> 3-Phospho-D-glycerate (R01518, EC 5.4.2.12). Catalysed by 2,3-bisphosphoglycerate-independent phosphoglycerate mutase: pgm (STAIW_v1c01920).
5) 2-Phospho-D-glycerate <=> Phosphoenolpyruvate. 2-Phospho-D-glycerate <=> Phosphoenolpyruvate + H2O (R00658, EC 4.2.1.11). Catalysed by enolase 1/2/3: eno (STAIW_v1c02110).
6) Phosphoenolpyruvate => Pyruvate. ATP + Pyruvate <=> ADP + Phosphoenolpyruvate (R00200, EC 2.7.1.40). Catalysed by pyruvate kinase: pyk (STAIW_v1c02200), pyk (STAIW_v1c02210).

Pentose phosphate pathway, non-oxidative phase, fructose-6P => ribose-5P (module M00007, partly present)
1) D-Fructose 6-phosphate + D-Glyceraldehyde 3-phosphate <=> D-Erythrose 4-phosphate + D-Xylulose 5-phosphate (R01067, EC 2.2.1.1). Catalysed by transketolase: tkt (STAIW_v1c06610).
2) D-Erythrose 4-phosphate + D-Fructose 6-phosphate <=> Sedoheptulose 7-phosphate + D-Glyceraldehyde 3-phosphate. Reaction R08575. No gene is listed for this step.
3) Sedoheptulose 7-phosphate + D-Glyceraldehyde 3-phosphate <=> D-Ribose 5-phosphate + D-Xylulose 5-phosphate (R01641, EC 2.2.1.1). Catalysed by transketolase: tkt.
4) D-Xylulose 5-phosphate <=> D-Ribulose 5-phosphate. D-Ribulose 5-phosphate <=> D-Xylulose 5-phosphate (R01529, EC 5.1.3.1). Catalysed by ribulose-phosphate 3-epimerase: rpe (STAIW_v1c06920), rpe (STAIW_v1c07030), rpe (STAIW_v1c09360).
5) D-Ribulose 5-phosphate <=> D-Ribose 5-phosphate. D-Ribose 5-phosphate <=> D-Ribulose 5-phosphate (R01056, EC 5.3.1.6). Catalysed by ribose 5-phosphate isomerase B: rpiB (STAIW_v1c00510), rpiB (STAIW_v1c07020).

Formaldehyde assimilation, ribulose monophosphate pathway (module M00345, partly present)
1) D-Ribulose 5-phosphate + Formaldehyde <=> D-arabino-Hex-3-ulose 6-phosphate. Reaction R05338. No gene is listed for this step.
2) D-arabino-Hex-3-ulose 6-phosphate <=> D-Fructose 6-phosphate. Reaction R05339. No gene is listed for this step.
3) D-Fructose 6-phosphate <=> D-Fructose 1,6-bisphosphate. ATP + D-Fructose 6-phosphate <=> ADP + D-Fructose 1,6-bisphosphate (R00756, EC 2.7.1.11). Catalysed by 6-phosphofructokinase 1: pfkA (STAIW_v1c02190).
4) D-Fructose 1,6-bisphosphate <=> D-Glyceraldehyde 3-phosphate. D-Fructose 1,6-bisphosphate <=> Glycerone phosphate + D-Glyceraldehyde 3-phosphate (R01068, EC 4.1.2.13). Catalysed by fructose-bisphosphate aldolase, class II: fbaA (STAIW_v1c10680).

Further reactions
* N-Succinyl-LL-2,6-diaminoheptanedioate => LL-2,6-Diaminoheptanedioate. N-Succinyl-LL-2,6-diaminoheptanedioate + H2O <=> Succinate + LL-2,6-Diaminoheptanedioate (R02734, EC 3.5.1.18). Catalysed by succinyl-diaminopimelate desuccinylase: ytjP (STAIW_v1c02630).
* L-Methionine => S-Adenosyl-L-methionine. Orthophosphate + Diphosphate + S-Adenosyl-L-methionine <=> ATP + L-Methionine + H2O (R00177, EC 2.5.1.6). Catalysed by S-adenosylmethionine synthetase: metK (STAIW_v1c09170).
* S-Adenosyl-L-homocysteine => S-Ribosyl-L-homocysteine. S-Adenosyl-L-homocysteine + H2O <=> S-Ribosyl-L-homocysteine + Adenine (R00194, EC 3.2.2.9). Catalysed by adenosylhomocysteine nucleosidase: mtn (STAIW_v1c08000).
* (S)-1-Pyrroline-5-carboxylate => L-Proline. L-Proline + NADP+ <=> (S)-1-Pyrroline-5-carboxylate + NADPH + H+ (R01251, EC 1.5.1.2). Catalysed by pyrroline-5-carboxylate reductase: STAIW_v1c05140.
* D-Ribose 5-phosphate => 5-Phospho-alpha-D-ribose 1-diphosphate. ATP + D-Ribose 5-phosphate <=> AMP + 5-Phospho-alpha-D-ribose 1-diphosphate (R01049, EC 2.7.6.1). Catalysed by ribose-phosphate pyrophosphokinase: prs (STAIW_v1c10890).
* L-Aspartate => L-Asparagine. ATP + L-Aspartate + Ammonia <=> AMP + Diphosphate + L-Asparagine (R00483, EC 6.3.1.1). Catalysed by aspartate--ammonia ligase: asnA (STAIW_v1c00190).
* Glycine <=> L-Serine. 5,10-Methylenetetrahydrofolate + Glycine + H2O <=> Tetrahydrofolate + L-Serine (R00945, EC 2.1.2.1). Catalysed by glycine hydroxymethyltransferase: glyA (STAIW_v1c01730).
* (S)-1-Pyrroline-5-carboxylate => L-Proline. L-Proline + NAD+ <=> (S)-1-Pyrroline-5-carboxylate + NADH + H+ (R01248, EC 1.5.1.2). Catalysed by pyrroline-5-carboxylate reductase: STAIW_v1c05140.

Modules complete in this genome
* Glycolysis, core module involving three-carbon compounds (M00002)
* PRPP biosynthesis, ribose-5P => PRPP (M00005)
